A KEGG organism pathway
Organism: Cutibacterium acnes KPA171202 (Prokaryotes > Bacteria > Actinomycetota > Cutibacterium)
Projected from a reference pathway through KEGG orthologs, so not all of it need apply to this organism.

Reactions:
* D-Glucose 1-phosphate => dTDP-glucose. dTTP + D-Glucose 1-phosphate <=> Diphosphate + dTDP-glucose (R02328, EC 2.7.7.24). Catalysed by glucose-1-phosphate thymidylyltransferase: PPA2288.
* D-Glucose 1-phosphate <=> D-Glucose 6-phosphate (R08639, EC 5.4.2.2). Catalysed by phosphoglucomutase: PPA1105.
* myo-Inositol => 2,4,6/3,5-Pentahydroxycyclohexanone. myo-Inositol + NAD+ <=> 2,4,6/3,5-Pentahydroxycyclohexanone + NADH + H+ (R01183, EC 1.1.1.18). Catalysed by myo-inositol 2-dehydrogenase / D-chiro-inositol 1-dehydrogenase: PPA0469.
* D-Glucose => D-Glucose 6-phosphate. ATP + D-Glucose <=> ADP + D-Glucose 6-phosphate (R00299, EC 2.7.1.2). Catalysed by glucokinase: PPA2359, PPA0722.

The pathway described above: Streptomycin biosynthesis - Cutibacterium acnes KPA171202
KEGG pathway pac00521
Class: Metabolism > Biosynthesis of other secondary metabolites

Streptomycin is an aminocyclitol-aminoglycoside antibiotic produced by Streptomyces griseus. Streptomycin consists of aminocyclitol (streptidine), 6-deoxyhexose (streptose), and N-methyl-L-glucosamine moieties, which are formed by independent biosynthetic pathways. All of the moieties are derived from D-glucose. The streptidine moiety is synthesized via myo-inositol, which is then oxidized at C-1 and transaminated to give scyllo-inosamine. After phosphorylation, the compound is transamidinated by arginine. The same procedure is repeated at the C-3 position. The streptose moiety is made from D-glucose via a dTDP-glucose pathway. The exact biosynthetic route for the N-methyl-L-glucosamine moiety is unknown, though the biosynthetic gene cluster have been proposed.
